Clostridium difficile R20291 (csbl/Jenior_CdifficileGENRE_2021): Pyruvate metabolism
Organism: Clostridioides difficile R20291
9 reactions and 10 genes.
The model file names no subsystems; reactions are grouped by the subsystem or pathway that their identifiers have in BiGG, VMH, KEGG or MetaCyc, so a group may be only a fragment of its pathway.

reaction | equation | compartment | EC | gene rule | PMID
(R)-Lactate:ferricytochrome-c 2-oxidoreductase | 2 Cytochrome c3+ + D-Lactate <-> Pyruvate + 2 H+ + 2 Cytochrome c2+ | cytosol | 1.1.2.4 | 645463.3.peg.389 or 645463.3.peg.389 | -
ATP:pyruvate,water phosphotransferase | H2O + ATP + Pyruvate -> Phosphate + AMP + Phosphoenolpyruvate + 3 H+ | cytosol | 2.7.9.2 | 645463.3.peg.549 | -
(R)-Lactate:NAD+ oxidoreductase | NAD + D-Lactate <-> NADH + Pyruvate + H+ | cytosol | 1.1.1.28 | 645463.3.peg.389 or 645463.3.peg.389 | -
(S)-Lactate:ferricytochrome-c 2-oxidoreductase | 2 Cytochrome c3+ + L-Lactate <-> Pyruvate + 2 H+ + 2 Cytochrome c2+ | cytosol | 1.1.2.3 | 645463.3.peg.2218 | -
ATP:pyruvate,phosphate phosphotransferase | ATP + Phosphate + Pyruvate -> PPi + AMP + Phosphoenolpyruvate + 2 H+ | cytosol | 2.7.9.1 | 645463.3.peg.2456 | -
Acetyl-CoA:formate C-acetyltransferase | Acetyl-CoA + Formate <-> CoA + Pyruvate | cytosol | 2.3.1.54 | 645463.3.peg.1017 or 645463.3.peg.744 or 645463.3.peg.3337 | -
(S)-Malate:NADP+ oxidoreductase(oxaloacetate-decarboxylating) | NADP + L-Malate -> NADPH + CO2 + Pyruvate | cytosol | 1.1.1.40 | 645463.3.peg.920 | -
(S)-lactate acetaldehyde-lyase (formate-forming) | L-Lactate -> Formate + Acetaldehyde | cytosol | 4.1.2.36 | 645463.3.peg.1428 | -
(R)-S-Lactoylglutathione methylglyoxal-lyase (isomerizing) | (R)-S-Lactoylglutathione <-> GSH + 2-Oxopropanal | cytosol | 4.4.1.5 | 645463.3.peg.1037 | -